One subsystem of filtered-Reactions.tbl (DriesClose/Validation-PaRMMoSaHN), a genome-scale metabolic model of an organism or community that the file does not name: 5 reactions and 3 genes.

- H2O + H+ + Adenine → NH3 + HYXN in the cytosol. Adenine aminohydrolase (EC 3.5.4.2), encoded by HFBJIN_07140.
- PRPP + Adenine → PPi + H+ + AMP in the cytosol. AMP:diphosphate phospho-D-ribosyltransferase (EC 2.4.2.7), encoded by HFBJIN_08340.
- PRPP + Guanine → PPi + H+ + GMP in the cytosol. GMP:diphosphate 5-phospho-alpha-D-ribosyltransferase (EC 2.4.2.22), encoded by HFBJIN_08340 or HFBJIN_12635.
- PRPP + 5-Amino-4-imidazolecarboxyamide → PPi + H+ + AICAR in the cytosol. 1-(5'-Phosphoribosyl)-5-amino-4-imidazolecarboxamide:pyrophosphate phosphoribosyltransferase (EC 2.4.2.7), encoded by HFBJIN_08340.
- PPi + H+ + AICAR ⇌ PRPP + C04051 in the cytosol. adenine phosphoribosyltransferase (EC 2.4.2.7), encoded by HFBJIN_08340.

Subsystem: adenine salvage